Cardiolipin Biosynthesis CL(10:0/i-14:0/15:0/i-21:0) (SMP0181055)

Organism: Homo sapiens
Category: Metabolic

Description
Cardiolipin (CL) is an important component of the inner mitochondrial membrane where it constitutes about 20% of the total lipid composition. It is essential for the optimal function of numerous enzymes that are involved in mitochondrial energy metabolism (Wikipedia). Cardiolipin biosynthesis occurs mainly in the mitochondria, but there also exists an alternative synthesis route for CDP-diacylglycerol that takes place in the endoplasmic reticulum. This second route may supplement this pathway. All membrane-localized enzymes are coloured dark green in the image. First, dihydroxyacetone phosphate (or glycerone phosphate) from glycolysis is used by the cytosolic enzyme glycerol-3-phosphate dehydrogenase [NAD(+)] to synthesize sn-glycerol 3-phosphate. Second, the mitochondrial outer membrane enzyme glycerol-3-phosphate acyltransferase esterifies an acyl-group to the sn-1 position of sn-glycerol 3-phosphate to form 1-acyl-sn-glycerol 3-phosphate (lysophosphatidic acid or LPA). Third, the enzyme 1-acyl-sn-glycerol-3-phosphate acyltransferase converts LPA into phosphatidic acid (PA or 1,2-diacyl-sn-glycerol 3-phosphate) by esterifying an acyl-group to the sn-2 position of the glycerol backbone. PA is then transferred to the inner mitochondrial membrane to continue cardiolipin synthesis. Fourth, magnesium-dependent phosphatidate cytidylyltransferase catalyzes the conversion of PA into CDP-diacylglycerol. Fifth, CDP-diacylglycerol--glycerol-3-phosphate 3-phosphatidyltransferase synthesizes phosphatidylglycerophosphate (PGP). Sixth, phosphatidylglycerophosphatase and protein-tyrosine phosphatase dephosphorylates PGP to form phosphatidylglycerol (PG). Last, cardiolipin synthase catalyzes the synthesis of cardiolipin by transferring a phosphatidyl group from a second CDP-diacylglycerol to PG. It requires a divalent metal cation cofactor.

Proteins
Glycerol-3-phosphate dehydrogenase [NAD(+)], cytoplasmic (GPD1, P21695); 1-Acyl-sn-glycerol-3-phosphate acyltransferase epsilon (AGPAT5, Q9NUQ2); Phosphatidate cytidylyltransferase 2 (CDS2, O95674); CDP-diacylglycerol--glycerol-3-phosphate 3-phosphatidyltransferase, mitochondrial (PGS1, Q32NB8); Phosphatidylglycerophosphatase and protein-tyrosine phosphatase 1 (PTPMT1, Q8WUK0); Cardiolipin synthase (CRLS1, Q9UJA2); Glycerol-3-phosphate acyltransferase

Genes in the diagram
GPAM

Metabolites
Coenzyme A; Cytidine monophosphate; Cytidine triphosphate; Decanoyl-CoA; Dihydroxyacetone phosphate; Glycerol 3-phosphate; Hydrogen Ion; Isotetradecanoyl-CoA; LysoPA(10:0/0:0); NAD; NADH; PA(10:0/i-14:0); PG(16:0/16:0); Phosphate; Pyrophosphate; Water

Reactions among these elements
1. Dihydroxyacetone phosphate + NADH => Glycerol 3-phosphate + NAD; catalysed by Glycerol-3-phosphate dehydrogenase [NAD(+)], cytoplasmic (GPD1)
2. Decanoyl-CoA + Glycerol 3-phosphate => Coenzyme A + LysoPA(10:0/0:0); catalysed by Glycerol-3-phosphate acyltransferase (GPAM), glycerol-3-phosphate acyltransferase
3. LysoPA(10:0/0:0) + Isotetradecanoyl-CoA => Coenzyme A + PA(10:0/i-14:0); catalysed by 1-Acyl-sn-glycerol-3-phosphate acyltransferase epsilon

References
PMID 16678169, PMID 21173190, PMID 22409430, PMID 18238778, PMID 16460752, PMID 24549054, PMID 7772607, PMID 14702039, PMID 17974005